One subsystem of Prokaryote_Universal (emmamglass/reconstructor), a genome-scale metabolic model of an organism or community that the file does not name: 12 reactions.
The model file names no subsystems; reactions are grouped by the subsystem or pathway that their identifiers have in BiGG, VMH, KEGG or MetaCyc, so a group may be only a fragment of its pathway.

1. rxn41107_c, EC 1.3.1.93
   NADP + (7Z,10Z,13Z,16Z)-Docosatetraenoyl-CoA <=> NADPH + H+ + (2E,7Z,10Z,13Z,16Z)-docosa-2,7,10,13,16-pentaenoyl-CoA  (cytosol)

2. rxn45872_c
   (3R)-hydroxy-(7Z,10Z,13Z,16Z)-docosatetraenoyl-CoA <=> H2O + (2E,7Z,10Z,13Z,16Z)-docosa-2,7,10,13,16-pentaenoyl-CoA  (cytosol)

3. rxn42505_c, EC 1.14.19.3
   O2 + 2 H+ + (9Z,12Z,15Z,18Z)-Tetracosatetraenoyl-CoA + 2 FERROCYTOCHROME-B5 <=> 2 H2O + (6Z,9Z,12Z,15Z,18Z)-Tetracosapentaenoyl-CoA + 2 Cytochromes-B-Oxidized  (cytosol)

4. rxn43751_c
   O2 + (6Z,9Z,12Z,15Z,18Z)-Tetracosapentaenoyl-CoA => H2O2 + (2E,6Z,9Z,12Z,15Z,18Z)-Tetracosahexa-2,6,9,12,15,18-enoyl-CoA  (cytosol)

5. rxn45649_c
   (3S,6Z,9Z,12Z,15Z,18Z)-3-hydroxytetracosa-6,9,12,15,18-pentaenoyl-CoA <=> H2O + (2E,6Z,9Z,12Z,15Z,18Z)-Tetracosahexa-2,6,9,12,15,18-enoyl-CoA  (cytosol)

6. rxn43458_c
   NAD + (3S,6Z,9Z,12Z,15Z,18Z)-3-hydroxytetracosa-6,9,12,15,18-pentaenoyl-CoA <=> NADH + H+ + (6Z,9Z,12Z,15Z,18Z)-3-Oxotetracosapenta-6,9,12,15,18-enoyl-CoA  (cytosol)

7. rxn45044_c
   (3R)-hydroxy-(9Z,12Z,15Z,18Z)-tetracosatetraenoyl-CoA <=> H2O + (2E,9Z,12Z,15Z,18Z)-tetracosa-2,9,12,15,18-pentaenoyl-CoA  (cytosol)

8. rxn48250_c
   NADP + (9Z,12Z,15Z,18Z)-Tetracosatetraenoyl-CoA <=> NADPH + H+ + (2E,9Z,12Z,15Z,18Z)-tetracosa-2,9,12,15,18-pentaenoyl-CoA  (cytosol)

9. rxn45443_c
   H+ + Malonyl-CoA + Arachidonyl-CoA <=> CoA + CO2 + (7Z,10Z,13Z,16Z)-3-oxodocosa-7,10,13,16-tetraenoyl-CoA  (cytosol)

10. rxn47687_c
   NADP + (3R)-hydroxy-(7Z,10Z,13Z,16Z)-docosatetraenoyl-CoA <=> NADPH + H+ + (7Z,10Z,13Z,16Z)-3-oxodocosa-7,10,13,16-tetraenoyl-CoA  (cytosol)

11. rxn47176_c
   NADP + (3R)-hydroxy-(9Z,12Z,15Z,18Z)-tetracosatetraenoyl-CoA <=> NADPH + H+ + (9Z,12Z,15Z,18Z)-3-oxotetracosa-9,12,15,18-tetraenoyl-CoA  (cytosol)

12. rxn47640_c
   H+ + Malonyl-CoA + (7Z,10Z,13Z,16Z)-Docosatetraenoyl-CoA <=> CoA + CO2 + (9Z,12Z,15Z,18Z)-3-oxotetracosa-9,12,15,18-tetraenoyl-CoA  (cytosol)

Subsystem: (4Z,7Z,10Z,13Z,16Z)-docosapentaenoate biosynthesis (6-desaturase)